One subsystem of 299767.18 (emmamglass/ProbioticsAndWomensHealth), a genome-scale metabolic model of Enterobacter ludwigii: 17 reactions and 20 genes.
The model file names no subsystems; reactions are grouped by the subsystem or pathway that their identifiers have in BiGG, VMH, KEGG or MetaCyc, so a group may be only a fragment of its pathway.
The model names genes by KEGG entries, such as ruk:A4V00_00365. These are probably homologs, not this organism's own genes.

reaction | equation | compartment | EC | gene rule | PMID
Gtp 8,9-Hydrolase | H2O + GTP -> Formamidopyrimidine nucleoside triphosphate + H+ | cytosol | 3.5.4.16 | ruk:A4V00_00365 or elg:BH714_11395 | -
Formamidopyrimidine Nucleoside Triphosphate Amidohydrolase | H2O + Formamidopyrimidine nucleoside triphosphate <-> 2,5-Diaminopyrimidine nucleoside triphosphate + Formate + H+ | cytosol | 3.5.4.16 | ruk:A4V00_00365 or elg:BH714_11395 | -
2,5-Diaminopyrimidine Nucleoside Triphosphate Mutase | 2,5-Diaminopyrimidine nucleoside triphosphate <-> 2,5-Diamino-6-(5'-triphosphoryl-3',4'-trihydroxy-2'-oxopentyl)- amino-4-oxopyrimidine | cytosol | 3.5.4.16 | ruk:A4V00_00365 or elg:BH714_11395 | -
2-Amino-4-Hydroxy-6-(Erythro-1,2,3-Trihydroxypropyl) Dihydropteridine Triphosphate Hydrolase | 2,5-Diamino-6-(5'-triphosphoryl-3',4'-trihydroxy-2'-oxopentyl)- amino-4-oxopyrimidine -> 7,8-Dihydroneopterin 3'-triphosphate + H2O | cytosol | 3.5.4.16 | ruk:A4V00_00365 or elg:BH714_11395 | -
Dihydroneopterin triphosphate pyrophosphatase | H2O + 7,8-Dihydroneopterin 3'-triphosphate -> Dihydroneopterin phosphate + PPi + H+ | cytosol | 3.6.1.-, 3.6.1.67 | rev:HUE57_15185 or eec:EcWSU1_02789 | -
2-Amino-4-Hydroxy-6-(Erythro-1,2,3-Trihydroxypropyl) Dihydropteridine Triphosphate Phosphohydrolase (Alkaline Optimum) | 3 H2O + 7,8-Dihydroneopterin 3'-triphosphate -> Dihydroneopterin + 3 Phosphate + 2 H+ | cytosol | 3.1.3.1 | elg:BH714_00575 or llm:llmg_1854 | -
Dihydroneopterin Aldolase | Dihydroneopterin <-> 6-hydroxymethyl dihydropterin + Glycolaldehyde | cytosol | 4.1.2.25 | pbf:CFX0092_A3388 or elg:BH714_20585 | -
2-amino-4-hydroxy-6-hydroxymethyldihydropteridine diphosphokinase | ATP + 6-hydroxymethyl dihydropterin <-> 2-Amino-4-hydroxy-6-hydroxymethyl-7-8-dihydropteridinediphosphate + AMP + 2 H+ | cytosol | 2.7.6.3 | elg:BH714_18600 | -
(2-amino-4-hydroxy-7,8-dihydropteridin-6-yl)methyl-diphosphate:4-aminobenzoate 2-amino-4-hydroxydihydropteridine-6-methenyltransferase | ABEE + 2-Amino-4-hydroxy-6-hydroxymethyl-7-8-dihydropteridinediphosphate -> PPi + Dihydropteroate | cytosol | 2.5.1.15 | elg:BH714_19910 | -
7,8-dihydrofolate synthetase | Dihydropteroate + ATP + L-Glutamate -> Dihydrofolate + ADP + Phosphate + H+ | cytosol | 6.3.2.12, 6.3.2.17 | elg:BH714_12010 | -
2-Amino-4-hydroxy-6-hydroxymethyl-7,8-dihydropteridine:4- | ABEE + 6-hydroxymethyl dihydropterin <-> H2O + Dihydropteroate | cytosol | 2.5.1.15 | elg:BH714_19910 | -
2-Amino-4-Hydroxy-6-(Erythro-1,2,3-Trihydroxypropyl) Dihydropteridine Triphosphate Lyase | 7,8-Dihydroneopterin 3'-triphosphate <-> 6-Pyruvoyltetrahydropterin + Triphosphate | cytosol | 4.2.3.12 | eec:EcWSU1_03580 | -
7,8-Dihydroneopterin 3'-Triphosphate Acetaldehyde-Lyase (6-Carboxy-5,6,7,8-Tetrahydropterin And Triphosphate-Forming) | H2O + 7,8-Dihydroneopterin 3'-triphosphate <-> 2-amino-4-oxo-3,4,5,6,7,8-hexahydropteridine-6-carboxylate + H+ + Acetaldehyde + Triphosphate | cytosol | 4.1.2.50 | eec:EcWSU1_03580 | -
Aminodeoxychorismate Synthase | Chorismate + L-Glutamine <-> ADC + L-Glutamate | cytosol | 2.6.1.85 | roa:Pd630_LPD03332 or eec:EcWSU1_02736 or hco:LOKO_02855 or eec:EcWSU1_04161 | -
Aminodeoxychorismate Lyase | ADC -> ABEE + Pyruvate + H+ | cytosol | 4.1.3.38 | elg:BH714_04545 | -
Molybdenum Cofactor Biosynthesis Protein 1 | H2O + GTP -> 8-amino-2,12,12-trihydroxy-4,4a,5a,6,9,10,11,11a,12,12a-decahydro-[1,3,2]dioxaphosphinino[4',5':5,6]pyrano[3,2-g]pteridine 2-oxide + PPi + H+ | cytosol | 4.1.99.18 | elg:BH714_02775 or mtuh:I917_06110 | -
7-carboxy-7-carbaguanine:ammonia ligase (ADP-forming) | 2-amino-4-oxo-4,7-dihydro-3H-pyrrolo[2,3-d]pyrimidine-5-carboxylate + ATP + NH3 -> 7-Cyano-7-deazaguanine + H2O + ADP + Phosphate + H+ | cytosol | 6.3.4.20 | eec:EcWSU1_00968 | -

Subsystem: Folate biosynthesis